Rectum.out.p_ctg.gfa.seq.fa.len.circular.fa.121 (ParkinsonLab/ChickenGIT_modeling): pyruvate fermentation to ethanol I
Organism: an organism or community that the file does not name
21 reactions and 6 genes.

reaction | equation | compartment | EC | gene rule | PMID
rxn00157_c0: Acetyl-CoA:formate C-acetyltransferase | Pyruvate + CoA → Acetyl-CoA + Formate | cytosol | 2.3.1.54 | Rectum_out_p_ctg_gfa_seq_fa_len_circular_1645602_1643377 | -
rxn00171_c0: acetaldehyde:NAD+ oxidoreductase (CoA-acetylating) | NAD + CoA + Acetaldehyde ⇌ H+ + NADH + Acetyl-CoA | cytosol | 1.2.1.10 | Rectum_out_p_ctg_gfa_seq_fa_len_circular_1647818_1650379 | -
rxn00543_c0: Ethanol:NAD+ oxidoreductase | NAD + Ethanol ⇌ H+ + NADH + Acetaldehyde | cytosol | 1.1.1.1 | Rectum_out_p_ctg_gfa_seq_fa_len_circular_1647794_1650373 | -
rxn00763_c0: Glycerol:NAD+ oxidoreductase | NAD + Glycerol ⇌ H+ + NADH + D-Glyceraldehyde | cytosol | 1.1.1.1 | Rectum_out_p_ctg_gfa_seq_fa_len_circular_1647794_1650373 or Rectum_out_p_ctg_gfa_seq_fa_len_circular_435827_436600 | -
rxn00869_c0: butanal:NAD+ oxidoreductase (CoA-acylating) | NAD + CoA + Butanal ⇌ H+ + NADH + Butyryl-CoA | cytosol | 1.2.1.57 | Rectum_out_p_ctg_gfa_seq_fa_len_circular_1647788_1650367 | -
rxn01530_c0: Retinol:NAD+ oxidoreductase | NAD + Retinol ⇌ H+ + NADH + Retinal | cytosol | 1.1.1.1 | Rectum_out_p_ctg_gfa_seq_fa_len_circular_1647794_1650373 | -
rxn01710_c0: Propane-1,3-diol:NAD+ 1-oxidoreductase | H+ + NADH + Propanal ⇌ NAD + Optal | cytosol | 1.1.1.1 | Rectum_out_p_ctg_gfa_seq_fa_len_circular_1647794_1650373 or Rectum_out_p_ctg_gfa_seq_fa_len_circular_599145_598000 | -
rxn01902_c0: Phenylethylalcohol:NAD+ oxidoreductase | NAD + 2-phenylethanol ⇌ H+ + NADH + alpha-Tolualdehyde | cytosol | 1.1.1.1 | Rectum_out_p_ctg_gfa_seq_fa_len_circular_1647794_1650373 | -
rxn02996_c0: 4-Hydroxyphenylethanol:NAD+ oxidoreductase | NAD + Tyrosol ⇌ H+ + NADH + 4-Hydroxyphenylacetaldehyde | cytosol | 1.1.1.1 | Rectum_out_p_ctg_gfa_seq_fa_len_circular_1647794_1650373 | -
rxn03282_c0: rxn03282 | NAD + 5beta-Cholestane-3alpha,7alpha,26-triol ⇌ H+ + NADH + 3alpha,7alpha-Dihydroxy-5beta-cholestan-26-al | cytosol | 1.1.1.1 | Rectum_out_p_ctg_gfa_seq_fa_len_circular_1647794_1650373 | -
rxn03333_c0: 3,4-Dihydroxyphenylethyleneglycol:NAD+ oxidoreductase | NAD + 3,4-Dihydroxyphenylethyleneglycol ⇌ H+ + NADH + 3,4-Dihydroxymandelaldehyde | cytosol | 1.1.1.1 | Rectum_out_p_ctg_gfa_seq_fa_len_circular_1647794_1650373 | -
rxn03955_c0: 3-Methylbutanol:NAD(P) oxidoreductase | NAD + Isoamyl alcohol ⇌ H+ + NADH + 3-Methylbutanal | cytosol | 1.1.1.1 | Rectum_out_p_ctg_gfa_seq_fa_len_circular_1647794_1650373 | -
rxn04726_c0: 1-hydroxymethylnaphthalene:NAD+ oxidoreductase | NAD + 1-Naphthalenemethanol ⇌ H+ + NADH + 1-Naphthaldehyde | cytosol | 1.1.1.1 | Rectum_out_p_ctg_gfa_seq_fa_len_circular_1647794_1650373 | -
rxn04736_c0: (2-naphthyl)methanol:NAD+ oxidoreductase | NAD + (2-Naphthyl)methanol ⇌ H+ + NADH + 2-Naphthaldehyde | cytosol | 1.1.1.1 | Rectum_out_p_ctg_gfa_seq_fa_len_circular_1647794_1650373 | -
rxn04794_c0: propanoyl-CoA:formate C-propanoyltransferase | CoA + 2-Oxobutyrate → Formate + Propionyl-CoA | cytosol | 2.3.1.54 | Rectum_out_p_ctg_gfa_seq_fa_len_circular_1645602_1643377 | -
rxn04908_c0: Trichloroethanol:NAD+ oxidoreductase | H+ + NADH + Chloral hydrate → H2O + NAD + Trichloroethanol | cytosol | 1.1.1.1 | Rectum_out_p_ctg_gfa_seq_fa_len_circular_1647794_1650373 | -
rxn11809_c0: alcophosphamide:NAD+ oxidoreductase | H+ + NADH + Aldophosphamide ⇌ NAD + Alcophosphamide | cytosol | 1.1.1.1 | Rectum_out_p_ctg_gfa_seq_fa_len_circular_1647794_1650373 | -
rxn11834_c0: 2-phenyl-1,3-propanediol monocarbamate:NAD+ oxidoreductase | NAD + 2-Phenyl-1,3-propanediol monocarbamate ⇌ H+ + NADH + 3-Carbamoyl-2-phenylpropionaldehyde | cytosol | 1.1.1.1 | Rectum_out_p_ctg_gfa_seq_fa_len_circular_1647794_1650373 | -
rxn11838_c0: 4-hydroxy-5-phenyltetrahydro-1,3-oxazin-2-one:NAD+ oxidoreductase | NAD + 4-Hydroxy-5-phenyltetrahydro-1,3-oxazin-2-one ⇌ H+ + NADH + 5-Phenyl-1,3-oxazinane-2,4-dione | cytosol | 1.1.1.1 | Rectum_out_p_ctg_gfa_seq_fa_len_circular_1647794_1650373 | -
rxn14054_c0: trans-3-Chloro-2-propene-1-ol:NAD+ oxidoreductase | NAD + trans-3-Chloro-2-propene-1-ol ⇌ H+ + NADH + 3-Chloroallyl aldehyde | cytosol | 1.1.1.1 | Rectum_out_p_ctg_gfa_seq_fa_len_circular_1647794_1650373 | -
rxn14089_c0: cis-3-Chloro-2-propene-1-ol:NAD+ oxidoreductase | NAD + cis-3-Chloro-2-propene-1-ol ⇌ H+ + NADH + cis-3-Chloroallyl aldehyde | cytosol | 1.1.1.1 | Rectum_out_p_ctg_gfa_seq_fa_len_circular_1647794_1650373 | -

Genes: Rectum_out_p_ctg_gfa_seq_fa_len_circular_1645602_1643377, Rectum_out_p_ctg_gfa_seq_fa_len_circular_1647818_1650379, Rectum_out_p_ctg_gfa_seq_fa_len_circular_1647794_1650373, Rectum_out_p_ctg_gfa_seq_fa_len_circular_435827_436600, Rectum_out_p_ctg_gfa_seq_fa_len_circular_1647788_1650367, Rectum_out_p_ctg_gfa_seq_fa_len_circular_599145_598000